2702.334 (emmamglass/bacterialvaginosis_interactions): Peptidoglycan biosynthesis
Organism: Gardnerella vaginalis
8 reactions and 6 genes.
The model file names no subsystems; reactions are grouped by the subsystem or pathway that their identifiers have in BiGG, VMH, KEGG or MetaCyc, so a group may be only a fragment of its pathway.
The model names genes by KEGG entries, such as slac:SKTS_14590. These are probably homologs, not this organism's own genes.

- UDP-N-acetylmuramoyl-L-alanyl-D-glutamyl-L-lysine + ATP + Ala-Ala <-> UDP-N-acetylmuramoyl-L-alanyl-D-glutamyl-L-lysyl-D-alanyl-D-alanine + ADP + Phosphate + H+ in the cytosol. Udp-N-Acetylmuramoyl-L-Alanyl-D-Glutamyl-L-Lysine:Alanyl-D-Alanine Ligase (Adp-Forming) (EC 6.3.2.10), encoded by slac:SKTS_14590 or gva:HMPREF0424_1105.
- Bactoprenyl diphosphate + H2O -> Phosphate + 2 H+ + Undecaprenylphosphate in the cytosol. Undecaprenyl-diphosphate phosphohydrolase (EC 3.6.1.27), encoded by slu:KE3_1649.
- Undecaprenylphosphate + UDPMurAc(oyl-L-Ala-D-gamma-Glu-L-Lys-D-Ala-D-Ala) <-> MurAc(oyl-L-Ala-D-gamma-Glu-L-Lys-D-Ala-D-Ala)-diphospho- undecaprenol + UMP in the cytosol. Udpmurac(Oyl-L-Ala-D-Gamma-Glu-L-Lys-D-Ala-D-Ala):Undecaprenyl-Phosphate Phospho-N-Acetylmuramoyl-Pentapeptide-Transferase (EC 2.7.8.13), encoded by gva:HMPREF0424_1104.
- Undecaprenylphosphate + UDP-N-acetylmuramoyl-L-alanyl-D-glutamyl-6-carboxy-L-lysyl-D-alanyl- D-alanine <-> Undecaprenyl-diphospho-N-acetylmuramoyl-L-alanyl-D-glutamyl-meso-2-6-diaminopimeloyl-D-alanyl-D-alanine + UMP in the cytosol. Udp-N-Acetylmuramoyl-L-Alanyl-Gamma-D-Glutamyl-Meso-2,6-Diaminopimeloyl-D-Alanyl-D-Alanine:Undecaprenyl-Phosphate Phospho-N-Acetylmuramoyl-Pentapeptide-Transferase (EC 2.7.8.13), encoded by gva:HMPREF0424_1104.
- UDP-N-acetylglucosamine + Undecaprenyl-diphospho-N-acetylmuramoyl-L-alanyl-D-glutamyl-meso-2-6-diaminopimeloyl-D-alanyl-D-alanine <-> Undecaprenyl-diphospho-N-acetylmuramoyl--N-acetylglucosamine-L-ala-D-glu-meso-2-6-diaminopimeloyl-D-ala-D-ala + UDP in the cytosol. Udp-N-Acetyl-D-Glucosamine:Undecaprenyl-Diphospho-N-Acetylmuramoyl-L-Alanyl-Gamma-D-Glutamyl-Meso-2,6-Diaminopimeloyl-D-Alanyl-D-Alanine 4-Beta-N-Acetylglucosaminlytransferase (EC 2.4.1.227), encoded by lxy:O159_16300 or gva:HMPREF0424_1101.
- UDP-N-acetylglucosamine + MurAc(oyl-L-Ala-D-gamma-Glu-L-Lys-D-Ala-D-Ala)-diphospho- undecaprenol <-> Undecaprenyl-diphospho-N-acetylmuramoyl-(N-acetylglucosamine)-L-alanyl-gamma-D-glutamyl-L-lysyl-D-alanyl-D-alanine + UDP in the cytosol. Udp-N-Acetyl-D-Glucosamine:N-Acetyl-Alpha-D-Muramyl(Oyl-L-Ala-Gamma-D-Glu-L-Lys-D-Ala-D-Ala)-Diphosphoundecaprenol 4-Beta-N-Acetylglucosaminlytransferase (EC 2.4.1.227), encoded by lxy:O159_16300 or gva:HMPREF0424_1101.
- L-Lysine + ATP + UDP-N-acetylmuramoyl-L-alanyl-D-glutamate -> UDP-N-acetylmuramoyl-L-alanyl-gamma-D-glutamyl-L-lysine + ADP + Phosphate + H+ in the cytosol. UDP-N-acetylmuramoyl-L-alanyl-D-glutamate:L-lysine ligase (EC 6.3.2.7), no gene assigned.
- ATP + Ala-Ala + UDP-N-acetylmuramoyl-L-alanyl-gamma-D-glutamyl-L-lysine -> UDPMurAc(oyl-L-Ala-D-gamma-Glu-L-Lys-D-Ala-D-Ala) + ADP + Phosphate + H+ in the cytosol. UDP-N-acetylmuramoyl-L-alanyl-D-glutamyl-L-lysine:alanyl-D-alanine (EC 6.3.2.10), no gene assigned.

Genes: slac:SKTS_14590, gva:HMPREF0424_1105, gva:HMPREF0424_1104, lxy:O159_16300, gva:HMPREF0424_1101, slu:KE3_1649